One subsystem of PR_SR_Cellulose (itsamit/BovineGut), a genome-scale metabolic model of an organism or community that the file does not name: 37 reactions and 42 genes.
The model file names no subsystems; reactions are grouped by the subsystem or pathway that their identifiers have in BiGG, VMH, KEGG or MetaCyc, so a group may be only a fragment of its pathway.

- Oxaloacetate + ATP -> CO2 + Phosphoenolpyruvate + ADP in the c0sr. ATP oxaloacetate carboxy lyase transphosphorylatingphosphoenolpyruvate forming (EC 4.1.1.49), encoded by fig|6666666.1104745.peg.358.
- ITP + Oxaloacetate <-> IDP + CO2 + Phosphoenolpyruvate in the c0sr. ITP oxaloacetate carboxy lyase adding ITP phosphoenolpyruvate forming (EC 4.1.1.32), encoded by fig|6666666.1104745.peg.630.
- ATP + Pyruvate <-> ADP + Phosphoenolpyruvate + H+ in the c0sr. ATP pyruvate 2 O phosphotransferase (EC 2.7.1.40), encoded by fig|6666666.1104745.peg.1760.
- 2-Phospho-D-glycerate <-> H2O + Phosphoenolpyruvate in the c0sr. 2 phospho D glycerate hydro lyase phosphoenolpyruvate forming (EC 4.2.1.11), encoded by fig|6666666.1104745.peg.2626.
- H2O + Salicin-6P -> beta-D-Glucose 6-phosphate + Saligenin in the c0sr. Salicin 6-phosphate glucohydrolase (EC 3.2.1.86), encoded by fig|6666666.1104745.peg.2295 or fig|6666666.1104745.peg.2226 or fig|6666666.1104745.peg.2226 or fig|6666666.1104745.peg.2295.
- beta-D-Glucose 6-phosphate <-> D-fructose-6-phosphate in the c0sr. beta-D-Glucose 6-phosphate ketol-isomerase (EC 5.3.1.9), encoded by fig|6666666.1104745.peg.2041.
- beta-D-Glucose + ATP <-> ADP + H+ + beta-D-Glucose 6-phosphate in the c0sr. ATP beta D glucose 6 phosphotransferase (EC 2.7.1.1, 2.7.1.2), encoded by fig|6666666.1104745.peg.1113.
- D-glucose-6-phosphate <-> beta-D-Glucose 6-phosphate in the c0sr. alpha-D-Glucose 6-phosphate ketol-isomerase (EC 5.1.3.15, 5.3.1.9), encoded by fig|6666666.1104745.peg.2041.
- NAD + Phosphate + Glyceraldehyde3-phosphate <-> 1,3-Bisphospho-D-glycerate + NADH + H+ in the c0sr. D-Glyceraldehyde-3-phosphate:NAD+ oxidoreductase(phosphorylating) (EC 1.2.1.12, 1.2.1.59), encoded by fig|6666666.1104745.peg.130.
- ATP + 3-Phosphoglycerate <-> ADP + 1,3-Bisphospho-D-glycerate in the c0sr. ATP:3-phospho-D-glycerate 1-phosphotransferase (EC 2.7.2.3), encoded by fig|6666666.1104745.peg.131.
- H+ + 1,3-Bisphospho-D-glycerate <-> DPG in the c0sr. 3 phospho D glycerate 1 2 phosphomutase (EC 5.4.2.1, 5.4.2.4), encoded by fig|6666666.1104745.peg.1902 or fig|6666666.1104745.peg.2042.
- Oxaloacetate + GTP -> CO2 + GDP + Phosphoenolpyruvate in the c0sr. GTP oxaloacetate carboxy lyase adding GTPphosphoenolpyruvate forming (EC 4.1.1.32), encoded by fig|6666666.1104745.peg.630.
- NAD + L-Lactate <-> NADH + Pyruvate + H+ in the c0sr. (S)-Lactate:NAD+ oxidoreductase (EC 1.1.1.27), encoded by fig|6666666.1104745.peg.2141 or fig|6666666.1104745.peg.2504 or fig|6666666.1104745.peg.2141 or fig|6666666.1104745.peg.2504.
- Pyruvate + TPP + H+ -> 2-Hydroxyethyl-ThPP + CO2 in the c0sr. pyruvate thiamin diphosphate acetaldehydetransferase decarboxylating (EC 1.2.4.1, 2.2.1.6, 4.1.1.1), encoded by (fig|6666666.1104745.peg.2099 or fig|6666666.1104745.peg.2855) and (fig|6666666.1104745.peg.2098 or fig|6666666.1104745.peg.2850).
- Glyceraldehyde3-phosphate <-> Glycerone-phosphate in the c0sr. D glyceraldehyde 3 phosphate aldose ketose isomerase (EC 5.3.1.1), encoded by fig|6666666.1104745.peg.132.
- H2O + Arbutin-6P -> Quinol + beta-D-Glucose 6-phosphate in the c0sr. Arbutin 6-phosphate glucohydrolase (EC 3.2.1.86), encoded by fig|6666666.1104745.peg.2226 or fig|6666666.1104745.peg.2295 or fig|6666666.1104745.peg.2226 or fig|6666666.1104745.peg.2295.
- 2-Phospho-D-glycerate <-> 3-Phosphoglycerate in the c0sr. 2-Phospho-D-glycerate 2,3-phosphomutase (EC 5.4.2.1, 5.4.2.11, 5.4.2.12), encoded by fig|6666666.1104745.peg.133.
- Ethanol + NAD <-> NADH + H+ + Acetaldehyde in the c0sr. Ethanol:NAD+ oxidoreductase (EC 1.1.1.1, 1.1.1.71), encoded by fig|6666666.1104745.peg.243 or fig|6666666.1104745.peg.243.
- D-Glucose <-> beta-D-Glucose in the c0sr. D glucose 1 epimerase (EC 5.1.3.3), encoded by fig|6666666.1104745.peg.2145.
- Glucose-1-phosphate <-> D-glucose-6-phosphate in the c0sr. alpha-D-Glucose 1-phosphate 1,6-phosphomutase (EC 5.4.2.2, 5.4.2.5), no gene assigned.
- Oxaloacetate + ATP -> CO2 + Phosphoenolpyruvate + ADP in the c0pr. ATP oxaloacetate carboxy lyase transphosphorylatingphosphoenolpyruvate forming (EC 4.1.1.49), encoded by fig|6666666.670881.peg.2389.
- Oxaloacetate + ITP <-> Phosphoenolpyruvate + IDP + CO2 in the c0pr. ITP oxaloacetate carboxy lyase adding ITP phosphoenolpyruvate forming (EC 4.1.1.32), encoded by fig|6666666.670881.peg.2569.
- ATP + Pyruvate <-> ADP + Phosphoenolpyruvate + H+ in the c0pr. ATP pyruvate 2 O phosphotransferase (EC 2.7.1.40), encoded by fig|6666666.670881.peg.705.
- 2-Phospho-D-glycerate <-> H2O + Phosphoenolpyruvate in the c0pr. 2 phospho D glycerate hydro lyase phosphoenolpyruvate forming (EC 4.2.1.11), encoded by fig|6666666.670881.peg.1163 or fig|6666666.670881.peg.1773.
- NAD + Phosphate + Glyceraldehyde3-phosphate <-> 1,3-Bisphospho-D-glycerate + NADH + H+ in the c0pr. D-Glyceraldehyde-3-phosphate:NAD+ oxidoreductase(phosphorylating) (EC 1.2.1.12, 1.2.1.59), encoded by fig|6666666.670881.peg.1764.
- ATP + 3-Phosphoglycerate <-> ADP + 1,3-Bisphospho-D-glycerate in the c0pr. ATP:3-phospho-D-glycerate 1-phosphotransferase (EC 2.7.2.3), encoded by fig|6666666.670881.peg.1723.
- H+ + 1,3-Bisphospho-D-glycerate <-> DPG in the c0pr. 3 phospho D glycerate 1 2 phosphomutase (EC 5.4.2.1, 5.4.2.4), encoded by fig|6666666.670881.peg.304 or fig|6666666.670881.peg.1026.
- Oxaloacetate + GTP -> CO2 + GDP + Phosphoenolpyruvate in the c0pr. GTP oxaloacetate carboxy lyase adding GTPphosphoenolpyruvate forming (EC 4.1.1.32), encoded by fig|6666666.670881.peg.2569.
- Glyceraldehyde3-phosphate <-> Glycerone-phosphate in the c0pr. D glyceraldehyde 3 phosphate aldose ketose isomerase (EC 5.3.1.1), encoded by fig|6666666.670881.peg.1960.
- 2 H+ + 2 Glucose-1-phosphate -> alpha-D-glucose-1,6-biphosphate + D-Glucose in the c0pr. D-Glucose-1-phosphate:D-glucose-1-phosphate 6-phosphotransferase (EC 2.7.1.41), encoded by fig|6666666.670881.peg.2365 or fig|6666666.670881.peg.910. Closed in the default model.
- D-Glucose <-> beta-D-Glucose in the c0pr. D glucose 1 epimerase (EC 5.1.3.3), encoded by fig|6666666.670881.peg.430 or fig|6666666.670881.peg.433.
- 2-Phospho-D-glycerate <-> 3-Phosphoglycerate in the c0pr. 2-Phospho-D-glycerate 2,3-phosphomutase (EC 5.4.2.1, 5.4.2.11, 5.4.2.12), encoded by fig|6666666.670881.peg.2464.
- Glucose-1-phosphate <-> D-glucose-6-phosphate in the c0pr. alpha-D-Glucose 1-phosphate 1,6-phosphomutase (EC 5.4.2.2, 5.4.2.5), encoded by fig|6666666.670881.peg.1133 or fig|6666666.670881.peg.1883.
- D-glucose-6-phosphate <-> beta-D-Glucose 6-phosphate in the c0pr. alpha-D-Glucose 6-phosphate ketol-isomerase (EC 5.1.3.15, 5.3.1.9), encoded by fig|6666666.670881.peg.1882.
- beta-D-Glucose 6-phosphate <-> D-fructose-6-phosphate in the c0pr. beta-D-Glucose 6-phosphate ketol-isomerase (EC 5.3.1.9), encoded by fig|6666666.670881.peg.1882.
- TPP + Pyruvate + H+ -> 2-Hydroxyethyl-ThPP + CO2 in the c0pr. pyruvate thiamin diphosphate acetaldehydetransferase decarboxylating (EC 1.2.4.1, 2.2.1.6, 4.1.1.1), encoded by fig|6666666.670881.peg.1138 and fig|6666666.670881.peg.1137.
- 2-Hydroxyethyl-ThPP -> Acetaldehyde + TPP in the c0pr. rxn00544 (EC 4.1.1.1), encoded by unknown gene.

Subsystem: Glycolysis / Gluconeogenesis